Fructose Metabolism (SMP0690342)

Organism: Bacillus subtilis
Category: Metabolite Pathway / Metabolic
Propagated by homology from SMP0000930

Summary
Fructose metabolism begins with the transport of Beta-D-fructofuranose through a fructose PTS permease, resulting in a Beta-D-fructofuranose 1-phosphate. This compound is phosphorylated by an ATP driven 1-phosphofructokinase resulting in a fructose 1,6-biphosphate. This compound can either react with a fructose bisphosphate aldolase class 1 resulting in D-glyceraldehyde 3-phosphate and a dihydroxyacetone phosphate or through a fructose biphosphate aldolase class 2 resulting in a D-glyceraldehyde 3-phosphate. This compound can then either react in a reversible triosephosphate isomerase resulting in a dihydroxyacetone phosphate or react with a phosphate through a NAD dependent Glyceraldehyde 3-phosphate dehydrogenase resulting in a glyceric acid 1,3-biphosphate. This compound is desphosphorylated by a phosphoglycerate kinase resulting in a 3-phosphoglyceric acid.This compound in turn can either react with a 2,3-bisphosphoglycerate-independent phosphoglycerate mutase or a 2,3-bisphosphoglycerate-independent phosphoglycerate mutase resulting in a 2-phospho-D-glyceric acid. This compound interacts with an enolase resulting in a phosphoenolpyruvic acid and water. Phosphoenolpyruvic acid can react either through a AMP driven phosphoenoylpyruvate synthase or a ADP driven pyruvate kinase protein complex resulting in a pyruvic acid. Pyruvic acid reacts with CoA through a NAD driven pyruvate dehydrogenase complex resulting in a carbon dioxide and a Acetyl-CoA which gets incorporated into the TCA cycle pathway.